One subsystem of Path2Models BMID000000141093, a genome-scale metabolic model of Amycolatopsis mediterranei (strain U-32): 8 reactions and 24 genes.
The model assigns no subsystems; reactions are grouped by the KEGG pathway of their KEGG reaction, so a group may be only a fragment of its pathway. Arrows are two-way because the pipeline did not curate directions.

- H2O + citraconate(2-) <=> D-erythro-3-methylmalate(2-) in the intracellular. R03898 (EC 4.2.1.35), encoded by AMED_1723 or AMED_1724.
- NADH(2-) + CO(2) + 2-oxobutanoate <=> D-erythro-3-methylmalate(2-) + NAD(+) in the intracellular. (2R,3S)-3-methylmalate:NAD+ oxidoreductase (EC 1.1.1.85, 1.1.1.n5), encoded by AMED_1696.
- H2O + citraconate(2-) <=> D-citramalate(2-) in the intracellular. (R)-2-Methylmalate hydro-lyase (EC 4.2.1.35), encoded by AMED_1723 or AMED_1724 or MetaCyc_GCZN_1731_MONOMER or MetaCyc_GCZN_1732_MONOMER.
- H(+) + 2 pyruvate <=> CO(2) + 2-acetyllactate in the intracellular. pyruvate:pyruvate acetaldehydetransferase (decarboxylating) (EC 2.2.1.6, 4.1.3.18), encoded by AMED_0339 or AMED_1685 or AMED_1686 or AMED_2621 or AMED_3018 or AMED_4571 or AMED_7860 or AMED_7884 or MetaCyc_GCZN_1692_MONOMER.
- L-glutamate <=> threo-3-methyl-L-aspartate(1-) in the intracellular. L-threo-3-Methylaspartate carboxy-aminomethylmutase (EC 5.4.99.1), encoded by AMED_4797 or MetaCyc_GCZN_4718_MONOMER or MetaCyc_GCZN_4719_MONOMER or MetaCyc_GCZN_4766_MONOMER or MetaCyc_GCZN_4767_MONOMER.
- CoA + itaconate(2-) + ATP <=> itaconyl-CoA(5-) + ADP + phosphate in the intracellular. Itaconate:CoA ligase (ADP-forming) (EC 6.2.1.5), encoded by AMED_0802 or AMED_0803 or AMED_4569 or AMED_4570.
- glyoxylate + propionyl-CoA(4-) <=> (2R,3S)-β-methylmalyl-CoA in the intracellular. L-erythro-3-Methylmalyl-CoA glyoxylate-lyase (propanoyl-CoA-forming) (EC 4.1.3.24), encoded by AMED_0079.
- acetyl-CoA(4-) + pyruvate <=> (3S)-citramalyl-CoA(5-) in the intracellular. (3S)-citramalyl-CoA pyruvate-lyase (acetyl-CoA-forming) (EC 4.1.3.22, 4.1.3.24, 4.1.3.25), encoded by AMED_0079.

Genes: AMED_1723, AMED_1724, AMED_1696, MetaCyc_GCZN_1731_MONOMER, MetaCyc_GCZN_1732_MONOMER, AMED_0339, AMED_1685, AMED_1686, AMED_2621, AMED_3018, AMED_4571, AMED_7860, AMED_7884, MetaCyc_GCZN_1692_MONOMER, AMED_4797, MetaCyc_GCZN_4718_MONOMER, MetaCyc_GCZN_4719_MONOMER, MetaCyc_GCZN_4766_MONOMER, MetaCyc_GCZN_4767_MONOMER, AMED_0802, AMED_0803, AMED_4569, AMED_4570, AMED_0079

Subsystem: C5-Branched dibasic acid metabolism